One subsystem of AGORA2 Bacteroides vulgatus mpk, a genome-scale metabolic model of Bacteroides vulgatus mpk, version 2.01: 19 reactions and 17 genes.

reaction | equation | compartment | EC | gene rule | PMID
Alpha-Amylase, Extracellular (Glygn2 -> Glygn4), periplasmatic | glycogen, structure 2 (glycogenin-1,6-{7[1,4-Glc], 4[1,4-Glc]}) + 8 H2O -> 8 D-glucose + glycogen, structure 4 (glycogenin-1,6-{2[1,4-Glc], [1,4-Glc]}) | periplasm | - | - | -
Oligo-1, 6-Glucosidase (Glygn4 -> Glygn5), Extracellular, periplasmatic | glycogen, structure 4 (glycogenin-1,6-{2[1,4-Glc], [1,4-Glc]}) + H2O -> D-glucose + glycogen, structure 5 (glycogenin-2[1,4-Glc]) | periplasm | - | - | -
Glucoamylase, Extracellular (Glygn5 -> Malt), periplasmatic | glycogen, structure 5 (glycogenin-2[1,4-Glc]) + H2O -> Tyr-194 of apo-glycogenin protein (primer for glycogen synthesis) + Maltose | periplasm | - | - | -
Amylopectin hydrolysis, periplasmatic | Amylopectin, 900 repeat units + 299 H2O -> 300 maltotriose | periplasm | - | - | -
amylose hydrolysis by alpha-1,4-amylase, periplasmatic | amylose (n=300 repeat units, alpha-1,4-glc) + 199 H2O -> 100 D-glucose + 100 Maltose | periplasm | - | - | -
1,4-beta-D-Glucan glucohydrolase | cellobiose + H2O -> 2 D-glucose | cytosol | 3.2.1.21 | Bacteroides_vulgatus_mpk__.RAST.CDS.600 | -
beta-glucosidase (methyl-alpha-D-glucoside) | H2O + alpha-Methyl-D-glucoside <-> D-glucose + methanol | cytosol | 3.2.1.21 | Bacteroides_vulgatus_mpk__.RAST.CDS.600 | -
beta-glucosidase | H2O + beta-Methylglucoside <-> D-glucose + methanol | cytosol | 3.2.1.21 | Bacteroides_vulgatus_mpk__.RAST.CDS.600 | -
Maltodextrin glucosidase (dextrin) | Dextrin + 5 H2O -> 6 D-glucose | cytosol | 3.2.1.20 | - | -
glycogen phosphorylase | Glycogen + phosphate -> D-Glucose 1-phosphate | cytosol | - | Bacteroides_vulgatus_mpk__.RAST.CDS.2720 or Bacteroides_vulgatus_mpk__.RAST.CDS.2721 or Bacteroides_vulgatus_mpk__.RAST.CDS.3736 or Bacteroides_vulgatus_mpk__.RAST.CDS.2719 | -
Maltodextrin Glucosidase (Maltotriose) | H2O + maltotriose -> D-glucose + Maltose | cytosol | 3.2.1.20 | - | -
Amylomaltase (maltotriose) | Maltose + maltotriose -> D-glucose + Maltotetraose | cytosol | 2.4.1.25 | Bacteroides_vulgatus_mpk__.RAST.CDS.1909 | -
Amylomaltase (maltotetraose) | Maltose + Maltotetraose -> D-glucose + maltopentaose | cytosol | 2.4.1.25 | Bacteroides_vulgatus_mpk__.RAST.CDS.1909 | -
Amylomaltase (maltopentaose) | Maltose + maltopentaose -> D-glucose + Maltohexaose | cytosol | 2.4.1.25 | Bacteroides_vulgatus_mpk__.RAST.CDS.1909 | -
Amylomaltase (maltohexaose) | Maltose + Maltohexaose -> D-glucose + maltoheptaose | cytosol | 2.4.1.25 | Bacteroides_vulgatus_mpk__.RAST.CDS.1909 | -
Alpha-Glucosidase | H2O + Maltose -> 2 D-glucose | cytosol | 3.2.1.20 | Bacteroides_vulgatus_mpk__.RAST.CDS.832 or Bacteroides_vulgatus_mpk__.RAST.CDS.4700 or Bacteroides_vulgatus_mpk__.RAST.CDS.612 or Bacteroides_vulgatus_mpk__.RAST.CDS.989 or Bacteroides_vulgatus_mpk__.RAST.CDS.833 or Bacteroides_vulgatus_mpk__.RAST.CDS.990 or Bacteroides_vulgatus_mpk__.RAST.CDS.834 or Bacteroides_vulgatus_mpk__.RAST.CDS.73 | -
maltose O-acetyltransferase | Acetyl-CoA + Maltose <-> Acetyl-maltose + CoA | cytosol | 2.3.1.79 | Bacteroides_vulgatus_mpk__.RAST.CDS.4440 or Bacteroides_vulgatus_mpk__.RAST.CDS.3505 | -
alpha,alpha-trehalose-phosphate synthase (UDP-forming) | D-Glucose 6-phosphate + UDPglucose -> H+ + alpha,alpha-Trehalose 6-phosphate + UDP | cytosol | 2.4.1.15 | Bacteroides_vulgatus_mpk__.RAST.CDS.3488 | -
trehalose-phosphatase | H2O + alpha,alpha-Trehalose 6-phosphate -> phosphate + Trehalose | cytosol | 3.1.3.12 | Bacteroides_vulgatus_mpk__.RAST.CDS.3488 | -

Subsystem: Starch and sucrose metabolism